Valine, leucine and isoleucine biosynthesis - Streptococcus iniae ISET0901
KEGG pathway siq00290
Organism: Streptococcus iniae ISET0901 (Prokaryotes > Bacteria > Bacilli > Streptococcus)
Projected from a reference pathway through KEGG orthologs, so not all of it need apply to this organism.
Class: Metabolism > Amino acid metabolism

[Reactions]
  3-Methyl-2-oxobutanoic acid => L-Valine. L-Valine + 2-Oxoglutarate <=> 3-Methyl-2-oxobutanoic acid + L-Glutamate (R01214, EC 2.6.1.42). Catalysed by branched-chain amino acid aminotransferase: DQ08_04175.
  (S)-3-Methyl-2-oxopentanoic acid => L-Isoleucine. L-Isoleucine + 2-Oxoglutarate <=> (S)-3-Methyl-2-oxopentanoic acid + L-Glutamate (R02199, EC 2.6.1.42). Catalysed by branched-chain amino acid aminotransferase: DQ08_04175.
  3-Methyl-2-oxobutanoic acid <=> L-Valine. L-Valine + Pyruvate <=> 3-Methyl-2-oxobutanoic acid + L-Alanine (R01215, EC 2.6.1.66). Catalysed by alanine-synthesizing transaminase: DQ08_08355.
  L-Leucine <=> 4-Methyl-2-oxopentanoate. L-Leucine + 2-Oxoglutarate <=> 4-Methyl-2-oxopentanoate + L-Glutamate (R01090, EC 2.6.1.42). Catalysed by branched-chain amino acid aminotransferase: DQ08_04175.
